A KEGG organism pathway
Organism: Xanthomonas hyacinthi (Prokaryotes > Bacteria > other Gammaproteobacteria > Xanthomonas)
Derived from the reference map by orthology, which does not show that the pathway is active here.
Only part of this genome's gene assignments is listed here.

Reaction sequence 1 (genes listed for only part of it)
1. Sulfate => Adenylyl sulfate. ATP + Sulfate <=> Diphosphate + Adenylyl sulfate (R00529, EC 2.7.7.4). Catalysed by bifunctional enzyme CysN/CysC: cysN (FZ025_14425); sulfate adenylyltransferase subunit 2: cysD (FZ025_14420).
2. Adenylyl sulfate => 3'-Phosphoadenylyl sulfate. ATP + Adenylyl sulfate <=> ADP + 3'-Phosphoadenylyl sulfate (R00509, EC 2.7.1.25). Catalysed by bifunctional enzyme CysN/CysC: cysN.
3. 3'-Phosphoadenylyl sulfate => Sulfite. Reaction R02021.
4. Sulfite => Hydrogen sulfide. Hydrogen sulfide + 3 NADP+ + 3 H2O <=> Sulfite + 3 NADPH + 3 H+ (R00858, EC 1.8.1.2). Catalysed by sulfite reductase (NADPH) hemoprotein beta-component: cysI (FZ025_14410).

Further reactions
- Hydrogen sulfide => L-Cysteine. O-Acetyl-L-serine + Hydrogen sulfide <=> L-Cysteine + Acetate (R00897, EC 2.5.1.47). Catalysed by cysteine synthase: FZ025_05870, cysK (FZ025_14345).

This pathway is Sulfur cycle - Xanthomonas hyacinthi.
KEGG pathway xhy01320
Class: Pathway map

Modules complete in this genome
- Assimilatory sulfate reduction, sulfate => H2S (M00176)
